SRR9220233.asm1 (Gibbons-Lab/2021_microbiome_course_data): Xylan Metabolism
Organism: an organism or community that the file does not name
4 reactions and 2 genes.
The model file names no subsystems; reactions are grouped by the subsystem or pathway that their identifiers have in BiGG, VMH, KEGG or MetaCyc, so a group may be only a fragment of its pathway.

reaction | equation | compartment | EC | gene rule | PMID
Alpha-glucuronidase, de-branching xylan | H2O + Xylan (4 backbone units, 1 glcur side chain) <-> D-Glucuronate + Xylotetraose | cytosol | - | - | -
Exo-xylosidase | 3 H2O + Xylotetraose <-> 4 D-Xylose | cytosol | - | k141_17_230 or k141_17_234 | -
Exo-xylosidase | 2 H2O + Xylotriose <-> 3 D-Xylose | cytosol | - | k141_17_230 or k141_17_234 | -
Exo-xylosidase | H2O + Xylobiose <-> 2 D-Xylose | cytosol | - | k141_17_230 or k141_17_234 | -